AGORA2 Lactobacillus crispatus 214 1: Fatty acid synthesis
Organism: Lactobacillus crispatus 214 1
90 reactions and 3 genes.
Reactions are grouped by the subsystem they have in other AGORA2 strains.

reaction | equation | compartment | EC | gene rule | PMID
3OAS2M3: 2-methylpropionyl-ACPmalonyl-[acyl-carrier-protein] C-acyltransferase (decarboxylating) | 2-methylpropionyl-ACP,isobutyryl-ACP + proton + Malonyl-[acyl-carrier protein] → 4-methyl-3-oxo-pentanoyl-ACP + acyl carrier protein + Carbon dioxide | cytoplasm | 2.3.1.41 | HMPREF0891_RS10075 and unknown gene | -
3OAR4M5: 4-methyl-3-oxo-pentanoyl-ACPNADP+ oxidoreductase | 4-methyl-3-oxo-pentanoyl-ACP + proton + Nicotinamide adenine dinucleotide phosphate - reduced ⇌ 4-methyl-3-hydroxy-pentanoyl-ACP + Nicotinamide adenine dinucleotide phosphate | cytoplasm | 1.1.1.100 | HMPREF0891_RS10080 | -
3OAS3M4: 3-methylbutanoyl-ACPmalonyl-[acyl-carrier-protein] C-acyltransferase (decarboxylating) | 3-methylbutanoyl-ACP,isovaleryl-ACP + proton + Malonyl-[acyl-carrier protein] → 5-methyl-3-oxo-hexanoyl-ACP + acyl carrier protein + Carbon dioxide | cytoplasm | 2.3.1.41 | unknown gene and HMPREF0891_RS10075 | -
3OAR5M6: 5-methyl-3-oxo-hexanoyl-ACPNADP+ oxidoreductase | 5-methyl-3-oxo-hexanoyl-ACP + proton + Nicotinamide adenine dinucleotide phosphate - reduced ⇌ 5-methyl-3-hydroxy-hexanoyl-ACP + Nicotinamide adenine dinucleotide phosphate | cytoplasm | 1.1.1.100 | HMPREF0891_RS10080 | -
3HAD5M6: 5-methyl-3-hydroxy-hexanoyl-ACP hydro-lyase | 5-methyl-3-hydroxy-hexanoyl-ACP → 5-methyl-trans-hex-2-enoyl-ACP + Water | cytoplasm | 4.2.1.59 | - | -
EAR5M6x: 5-methyl-trans-hex-2-enoyl-ACPNAD+ oxidoreductase (A-specific) | 5-methyl-trans-hex-2-enoyl-ACP + proton + Nicotinamide adenine dinucleotide - reduced → 5-methyl-hexanoyl-ACP + Nicotinamide adenine dinucleotide | cytoplasm | 1.3.1.9 | HMPREF0891_RS10045 | -
3OAS5M6: 5-methyl-hexanoyl-ACPmalonyl-[acyl-carrier-protein] C-acyltransferase (decarboxylating) | 5-methyl-hexanoyl-ACP + proton + Malonyl-[acyl-carrier protein] → 7-methyl-3-oxo-octanoyl-ACP + acyl carrier protein + Carbon dioxide | cytoplasm | 2.3.1.41 | HMPREF0891_RS10075 and unknown gene | -
3OAR7M8: 7-methyl-3-oxo-octanoyl-ACPNADP+ oxidoreductase | 7-methyl-3-oxo-octanoyl-ACP + proton + Nicotinamide adenine dinucleotide phosphate - reduced ⇌ 7-methyl-3-hydroxy-octanoyl-ACP + Nicotinamide adenine dinucleotide phosphate | cytoplasm | 1.1.1.100 | HMPREF0891_RS10080 | -
3HAD7M8: 7-methyl-3-hydroxy-octanoyl-ACP hydro-lyase | 7-methyl-3-hydroxy-octanoyl-ACP → 7-methyl-trans-oct-2-enoyl-ACP + Water | cytoplasm | 4.2.1.59 | - | -
EAR7M8x: 7-methyl-trans-oct-2-enoyl-ACPNAD+ oxidoreductase (A-specific) | 7-methyl-trans-oct-2-enoyl-ACP + proton + Nicotinamide adenine dinucleotide - reduced → 7-methyl-octanoyl-ACP + Nicotinamide adenine dinucleotide | cytoplasm | 1.3.1.9 | HMPREF0891_RS10045 | -
3OAS7M8: 7-methyl-octanoyl-ACPmalonyl-[acyl-carrier-protein] C-acyltransferase (decarboxylating) | 7-methyl-octanoyl-ACP + proton + Malonyl-[acyl-carrier protein] → 9-methyl-3-oxo-decanoyl-ACP + acyl carrier protein + Carbon dioxide | cytoplasm | 2.3.1.41 | HMPREF0891_RS10075 and unknown gene | -
3OAR9M10: 9-methyl-3-oxo-decanoyl-ACPNADP+ oxidoreductase | 9-methyl-3-oxo-decanoyl-ACP + proton + Nicotinamide adenine dinucleotide phosphate - reduced ⇌ 9-methyl-3-hydroxy-decanoyl-ACP + Nicotinamide adenine dinucleotide phosphate | cytoplasm | 1.1.1.100 | HMPREF0891_RS10080 | -
3HAD9M10: 9-methyl-3-hydroxy-decanoyl-ACP hydro-lyase | 9-methyl-3-hydroxy-decanoyl-ACP → 9-methyl-trans-dec-2-enoyl-ACP + Water | cytoplasm | 4.2.1.59 | - | -
EAR9M10x: 9-methyl-trans-dec-2-enoyl-ACPNAD+ oxidoreductase (A-specific) | 9-methyl-trans-dec-2-enoyl-ACP + proton + Nicotinamide adenine dinucleotide - reduced → 9-methyl-decanoyl-ACP + Nicotinamide adenine dinucleotide | cytoplasm | 1.3.1.9 | HMPREF0891_RS10045 | -
3OAS9M10: 9-methyl-decanoyl-ACPmalonyl-[acyl-carrier-protein] C-acyltransferase (decarboxylating) | 9-methyl-decanoyl-ACP + proton + Malonyl-[acyl-carrier protein] → 11-methyl-3-oxo-dodecanoyl-ACP + acyl carrier protein + Carbon dioxide | cytoplasm | 2.3.1.41 | unknown gene and HMPREF0891_RS10075 | -
3OAR11M12: 11-methyl-3-oxo-dodecanoyl-ACPNADP+ oxidoreductase | 11-methyl-3-oxo-dodecanoyl-ACP + proton + Nicotinamide adenine dinucleotide phosphate - reduced ⇌ 11-methyl-3-hydroxy-dodecanoyl-ACP + Nicotinamide adenine dinucleotide phosphate | cytoplasm | 1.1.1.100 | HMPREF0891_RS10080 | -
3HAD11M12: 11-methyl-3-hydroxy-dodecanoyl-ACP hydro-lyase | 11-methyl-3-hydroxy-dodecanoyl-ACP → 11-methyl-trans-dodec-2-enoyl-ACP + Water | cytoplasm | 4.2.1.59 | - | -
EAR11M12x: 11-methyl-trans-dodec-2-enoyl-ACPNAD+ oxidoreductase (A-specific) | 11-methyl-trans-dodec-2-enoyl-ACP + proton + Nicotinamide adenine dinucleotide - reduced → 11-methyl-dodecanoyl-ACP + Nicotinamide adenine dinucleotide | cytoplasm | 1.3.1.9 | HMPREF0891_RS10045 | -
3OAS11M12: 11-methyl-dodecanoyl-ACPmalonyl-[acyl-carrier-protein] C-acyltransferase (decarboxylating) | 11-methyl-dodecanoyl-ACP + proton + Malonyl-[acyl-carrier protein] → 13-methyl-3-oxo-tetra-decanoyl-ACP + acyl carrier protein + Carbon dioxide | cytoplasm | 2.3.1.41 | HMPREF0891_RS10075 and unknown gene | -
3OAR13M14: 13-methyl-3-oxo-tetra-decanoyl-ACPNADP+ oxidoreductase | 13-methyl-3-oxo-tetra-decanoyl-ACP + proton + Nicotinamide adenine dinucleotide phosphate - reduced ⇌ 13-methyl-3-hydroxy-tetra-decanoyl-ACP + Nicotinamide adenine dinucleotide phosphate | cytoplasm | 1.1.1.100 | HMPREF0891_RS10080 | -
3HAD13M14: 13-methyl-3-hydroxy-tetra-decanoyl-ACP hydro-lyase | 13-methyl-3-hydroxy-tetra-decanoyl-ACP → 13-methyl-trans-tetra-dec-2-enoyl-ACP + Water | cytoplasm | 4.2.1.59 | - | -
EAR13M14x: 13-methyl-trans-tetra-dec-2-enoyl-ACPNAD+ oxidoreductase (A-specific) | 13-methyl-trans-tetra-dec-2-enoyl-ACP + proton + Nicotinamide adenine dinucleotide - reduced → 13-methyl-tetra-decanoyl-ACP + Nicotinamide adenine dinucleotide | cytoplasm | 1.3.1.9 | HMPREF0891_RS10045 | -
3OAS13M14: 13-methyl-tetra-decanoyl-ACPmalonyl-[acyl-carrier-protein] C-acyltransferase (decarboxylating) | 13-methyl-tetra-decanoyl-ACP + proton + Malonyl-[acyl-carrier protein] → 15-methyl-3-oxo-hexa-decanoyl-ACP + acyl carrier protein + Carbon dioxide | cytoplasm | 2.3.1.41 | unknown gene and HMPREF0891_RS10075 | -
3OAR15M16: 15-methyl-3-oxo-hexa-decanoyl-ACPNADP+ oxidoreductase | 15-methyl-3-oxo-hexa-decanoyl-ACP + proton + Nicotinamide adenine dinucleotide phosphate - reduced ⇌ 15-methyl-3-hydroxy-hexa-decanoyl-ACP + Nicotinamide adenine dinucleotide phosphate | cytoplasm | 1.1.1.100 | HMPREF0891_RS10080 | -
3HAD15M16: 15-methyl-3-hydroxy-hexa-decanoyl-ACP hydro-lyase | 15-methyl-3-hydroxy-hexa-decanoyl-ACP → 15-methyl-trans-hexa-dec-2-enoyl-ACP + Water | cytoplasm | 4.2.1.59 | - | -
EAR15M16x: 15-methyl-trans-hexa-dec-2-enoyl-ACPNAD+ oxidoreductase (A-specific) | 15-methyl-trans-hexa-dec-2-enoyl-ACP + proton + Nicotinamide adenine dinucleotide - reduced → 15-methyl-hexa-decanoyl-ACP + Nicotinamide adenine dinucleotide | cytoplasm | 1.3.1.9 | HMPREF0891_RS10045 | -
3OAS4M3O6: 4-methyl-3-oxo-hexanoyl-ACPmalonyl-[acyl-carrier-protein] C-acyltransferase (decarboxylating) | 2-methylbutanoyl-ACP,2-methylbutyryl-ACP + proton + Malonyl-[acyl-carrier protein] → 4-methyl-3-oxo-hexanoyl-ACP + acyl carrier protein + Carbon dioxide | cytoplasm | 2.3.1.41 | HMPREF0891_RS10075 and unknown gene | -
3OAR4M6: 4-methyl-3-oxo-hexanoyl-ACPNADP+ oxidoreductase | 4-methyl-3-oxo-hexanoyl-ACP + proton + Nicotinamide adenine dinucleotide phosphate - reduced ⇌ 4-methyl-3-hydroxy-hexanoyl-ACP + Nicotinamide adenine dinucleotide phosphate | cytoplasm | 1.1.1.100 | HMPREF0891_RS10080 | -
3HAD4M6: 4-methyl-3-hydroxy-hexanoyl-ACP hydro-lyase | 4-methyl-3-hydroxy-hexanoyl-ACP → 4-methyl-trans-hex-2-enoyl-ACP + Water | cytoplasm | 4.2.1.59 | - | -
EAR4M6x: 4-methyl-trans-hex-2-enoyl-ACPNAD+ oxidoreductase (A-specific) | 4-methyl-trans-hex-2-enoyl-ACP + proton + Nicotinamide adenine dinucleotide - reduced → 4-methyl-hexanoyl-ACP + Nicotinamide adenine dinucleotide | cytoplasm | 1.3.1.9 | HMPREF0891_RS10045 | -
3OAS4M6: 4-methyl-hexanoyl-ACPmalonyl-[acyl-carrier-protein] C-acyltransferase (decarboxylating) | 4-methyl-hexanoyl-ACP + proton + Malonyl-[acyl-carrier protein] → 6-methyl-3-oxo-octanoyl-ACP + acyl carrier protein + Carbon dioxide | cytoplasm | 2.3.1.41 | HMPREF0891_RS10075 and unknown gene | -
3OAR6M8: 6-methyl-3-oxo-octanoyl-ACPNADP+ oxidoreductase | 6-methyl-3-oxo-octanoyl-ACP + proton + Nicotinamide adenine dinucleotide phosphate - reduced ⇌ 6-methyl-3-hydroxy-octanoyl-ACP + Nicotinamide adenine dinucleotide phosphate | cytoplasm | 1.1.1.100 | HMPREF0891_RS10080 | -
3HAD6M8: 6-methyl-3-hydroxy-octanoyl-ACP hydro-lyase | 6-methyl-3-hydroxy-octanoyl-ACP → 6-methyl-trans-oct-2-enoyl-ACP + Water | cytoplasm | 4.2.1.59 | - | -
EAR6M8x: 6-methyl-trans-oct-2-enoyl-ACPNAD+ oxidoreductase (A-specific) | 6-methyl-trans-oct-2-enoyl-ACP + proton + Nicotinamide adenine dinucleotide - reduced → 6-methyl-octanoyl-ACP + Nicotinamide adenine dinucleotide | cytoplasm | 1.3.1.9 | HMPREF0891_RS10045 | -
3OAS6M8: 6-methyl-octanoyl-ACPmalonyl-[acyl-carrier-protein] C-acyltransferase (decarboxylating) | 6-methyl-octanoyl-ACP + proton + Malonyl-[acyl-carrier protein] → 8-methyl-3-oxo-decanoyl-ACP + acyl carrier protein + Carbon dioxide | cytoplasm | 2.3.1.41 | HMPREF0891_RS10075 and unknown gene | -
3OAR8M10: 8-methyl-3-oxo-decanoyl-ACPNADP+ oxidoreductase | 8-methyl-3-oxo-decanoyl-ACP + proton + Nicotinamide adenine dinucleotide phosphate - reduced ⇌ 8-methyl-3-hydroxy-decanoyl-ACP + Nicotinamide adenine dinucleotide phosphate | cytoplasm | 1.1.1.100 | HMPREF0891_RS10080 | -
3HAD8M10: 8-methyl-3-hydroxy-decanoyl-ACP hydro-lyase | 8-methyl-3-hydroxy-decanoyl-ACP → 8-methyl-trans-dec-2-enoyl-ACP + Water | cytoplasm | 4.2.1.59 | - | -
EAR8M10x: 8-methyl-trans-dec-2-enoyl-ACPNAD+ oxidoreductase (A-specific) | 8-methyl-trans-dec-2-enoyl-ACP + proton + Nicotinamide adenine dinucleotide - reduced → 8-methyl-decanoyl-ACP + Nicotinamide adenine dinucleotide | cytoplasm | 1.3.1.9 | HMPREF0891_RS10045 | -
3OAS8M10: 8-methyl-decanoyl-ACPmalonyl-[acyl-carrier-protein] C-acyltransferase (decarboxylating) | 8-methyl-decanoyl-ACP + proton + Malonyl-[acyl-carrier protein] → 10-methyl-3-oxo-dodecanoyl-ACP + acyl carrier protein + Carbon dioxide | cytoplasm | 2.3.1.41 | HMPREF0891_RS10075 and unknown gene | -
3OAR10M12: 10-methyl-3-oxo-dodecanoyl-ACPNADP+ oxidoreductase | 10-methyl-3-oxo-dodecanoyl-ACP + proton + Nicotinamide adenine dinucleotide phosphate - reduced ⇌ 10-methyl-3-hydroxy-dodecanoyl-ACP + Nicotinamide adenine dinucleotide phosphate | cytoplasm | 1.1.1.100 | HMPREF0891_RS10080 | -
3HAD10M12: 10-methyl-3-hydroxy-dodecanoyl-ACP hydro-lyase | 10-methyl-3-hydroxy-dodecanoyl-ACP → 10-methyl-trans-dodec-2-enoyl-ACP + Water | cytoplasm | 4.2.1.59 | - | -
EAR10M12x: 10-methyl-trans-dodec-2-enoyl-ACPNAD+ oxidoreductase (A-specific) | 10-methyl-trans-dodec-2-enoyl-ACP + proton + Nicotinamide adenine dinucleotide - reduced → 10-methyl-dodecanoyl-ACP + Nicotinamide adenine dinucleotide | cytoplasm | 1.3.1.9 | HMPREF0891_RS10045 | -
3OAS10M12: 10-methyl-dodecanoyl-ACPmalonyl-[acyl-carrier-protein] C-acyltransferase (decarboxylating) | 10-methyl-dodecanoyl-ACP + proton + Malonyl-[acyl-carrier protein] → 12-methyl-3-oxo-tetra-decanoyl-ACP + acyl carrier protein + Carbon dioxide | cytoplasm | 2.3.1.41 | HMPREF0891_RS10075 and unknown gene | -
3OAR12M14: 12-methyl-3-oxo-tetra-decanoyl-ACPNADP+ oxidoreductase | 12-methyl-3-oxo-tetra-decanoyl-ACP + proton + Nicotinamide adenine dinucleotide phosphate - reduced ⇌ 12-methyl-3-hydroxy-tetra-decanoyl-ACP + Nicotinamide adenine dinucleotide phosphate | cytoplasm | 1.1.1.100 | HMPREF0891_RS10080 | -
3HAD12M14: 12-methyl-3-hydroxy-tetra-decanoyl-ACP hydro-lyase | 12-methyl-3-hydroxy-tetra-decanoyl-ACP → 12-methyl-trans-tetra-dec-2-enoyl-ACP + Water | cytoplasm | 4.2.1.59 | - | -
EAR12M14x: 12-methyl-trans-tetra-dec-2-enoyl-ACPNAD+ oxidoreductase (A-specific) | 12-methyl-trans-tetra-dec-2-enoyl-ACP + proton + Nicotinamide adenine dinucleotide - reduced → 12-methyl-tetra-decanoyl-ACP + Nicotinamide adenine dinucleotide | cytoplasm | 1.3.1.9 | HMPREF0891_RS10045 | -
3OAS12M14: 12-methyl-tetra-decanoyl-ACPmalonyl-[acyl-carrier-protein] C-acyltransferase (decarboxylating) | 12-methyl-tetra-decanoyl-ACP + proton + Malonyl-[acyl-carrier protein] → 14-methyl-3-oxo-hexa-decanoyl-ACP + acyl carrier protein + Carbon dioxide | cytoplasm | 2.3.1.41 | HMPREF0891_RS10075 and unknown gene | -
3OAR14M16: 14-methyl-3-oxo-hexa-decanoyl-ACPNADP+ oxidoreductase | 14-methyl-3-oxo-hexa-decanoyl-ACP + proton + Nicotinamide adenine dinucleotide phosphate - reduced ⇌ 14-methyl-3-hydroxy-hexa-decanoyl-ACP + Nicotinamide adenine dinucleotide phosphate | cytoplasm | 1.1.1.100 | HMPREF0891_RS10080 | -
3HAD14M16: 14-methyl-3-hydroxy-hexa-decanoyl-ACP hydro-lyase | 14-methyl-3-hydroxy-hexa-decanoyl-ACP → 14-methyl-trans-hexa-dec-2-enoyl-ACP + Water | cytoplasm | 4.2.1.59 | - | -
EAR14M16x: 14-methyl-trans-hexa-dec-2-enoyl-ACPNAD+ oxidoreductase (A-specific) | 14-methyl-trans-hexa-dec-2-enoyl-ACP + proton + Nicotinamide adenine dinucleotide - reduced → 14-methyl-hexa-decanoyl-ACP + Nicotinamide adenine dinucleotide | cytoplasm | 1.3.1.9 | HMPREF0891_RS10045 | -
EAR100x: enoyl-[acyl-carrier-protein] reductase (NADH) (n-C10:0) | proton + Nicotinamide adenine dinucleotide - reduced + trans-Dec-2-enoyl-[acyl-carrier protein] → Decanoyl-ACP (n-C10:0ACP) + Nicotinamide adenine dinucleotide | cytoplasm | 1.3.1.9 | HMPREF0891_RS10045 | -
3OAS120: 3-oxoacyl-[acyl-carrier-protein] synthase (n-C12:0) | Decanoyl-ACP (n-C10:0ACP) + proton + Malonyl-[acyl-carrier protein] → 3-Oxododecanoyl-[acyl-carrier protein] + acyl carrier protein + Carbon dioxide | cytoplasm | 2.3.1.41 | unknown gene and HMPREF0891_RS10075 | -
3OAR120: 3-oxoacyl-[acyl-carrier-protein] reductase (n-C12:0) | 3-Oxododecanoyl-[acyl-carrier protein] + proton + Nicotinamide adenine dinucleotide phosphate - reduced ⇌ (R)-3-Hydroxydodecanoyl-[acyl-carrier protein] + Nicotinamide adenine dinucleotide phosphate | cytoplasm | 1.1.1.100 | HMPREF0891_RS10080 | -
EAR10M11x: 10-methyl-trans-undec-2-enoyl-ACPNAD+ oxidoreductase (A-specific) | 10-methyl-trans-undec-2-enoyl-ACP + proton + Nicotinamide adenine dinucleotide - reduced → 10-methyl-undecanoyl-ACP + Nicotinamide adenine dinucleotide | cytoplasm | 1.3.1.9 | HMPREF0891_RS10045 | -
3OAS10M11: 10-methyl-undecanoyl-ACPmalonyl-[acyl-carrier-protein] C-acyltransferase (decarboxylating) | 10-methyl-undecanoyl-ACP + proton + Malonyl-[acyl-carrier protein] → 12-methyl-3-oxo-tridecanoyl-ACP + acyl carrier protein + Carbon dioxide | cytoplasm | 2.3.1.41 | unknown gene and HMPREF0891_RS10075 | -
3OAR12M13: 12-methyl-3-oxo-tridecanoyl-ACPNADP+ oxidoreductase | 12-methyl-3-oxo-tridecanoyl-ACP + proton + Nicotinamide adenine dinucleotide phosphate - reduced ⇌ 12-methyl-3-hydroxy-tridecanoyl-ACP + Nicotinamide adenine dinucleotide phosphate | cytoplasm | 1.1.1.100 | HMPREF0891_RS10080 | -
EAR120x: enoyl-[acyl-carrier-protein] reductase (NADH) (n-C12:0) | proton + Nicotinamide adenine dinucleotide - reduced + trans-Dodec-2-enoyl-[acyl-carrier protein] → Dodecanoyl-ACP (n-C12:0ACP) + Nicotinamide adenine dinucleotide | cytoplasm | 1.3.1.9 | HMPREF0891_RS10045 | -
3OAS140: 3-oxoacyl-[acyl-carrier-protein] synthase (n-C14:0) | Dodecanoyl-ACP (n-C12:0ACP) + proton + Malonyl-[acyl-carrier protein] → 3-Oxotetradecanoyl-[acyl-carrier protein] + acyl carrier protein + Carbon dioxide | cytoplasm | 2.3.1.41 | unknown gene and HMPREF0891_RS10075 | -
3OAR140: 3-oxoacyl-[acyl-carrier-protein] reductase (n-C14:0) | 3-Oxotetradecanoyl-[acyl-carrier protein] + proton + Nicotinamide adenine dinucleotide phosphate - reduced ⇌ (R)-3-Hydroxytetradecanoyl-[acyl-carrier protein] + Nicotinamide adenine dinucleotide phosphate | cytoplasm | 1.1.1.100 | HMPREF0891_RS10080 | -
EAR12M13x: 12-methyl-trans-tridec-2-enoyl-ACPNAD+ oxidoreductase (A-specific) | 12-methyl-trans-tridec-2-enoyl-ACP + proton + Nicotinamide adenine dinucleotide - reduced → 12-methyl-tridecanoyl-ACP + Nicotinamide adenine dinucleotide | cytoplasm | 1.3.1.9 | HMPREF0891_RS10045 | -
3OAS12M13: 12-methyl-tridecanoyl-ACPmalonyl-[acyl-carrier-protein] C-acyltransferase (decarboxylating) | 12-methyl-tridecanoyl-ACP + proton + Malonyl-[acyl-carrier protein] → 14-methyl-3-oxo-pentadecanoyl-ACP + acyl carrier protein + Carbon dioxide | cytoplasm | 2.3.1.41 | unknown gene and HMPREF0891_RS10075 | -
3OAR14M15: 14-methyl-3-oxo-pentadecanoyl-ACPNADP+ oxidoreductase | 14-methyl-3-oxo-pentadecanoyl-ACP + proton + Nicotinamide adenine dinucleotide phosphate - reduced ⇌ 14-methyl-3-hydroxy-pentadecanoyl-ACP + Nicotinamide adenine dinucleotide phosphate | cytoplasm | 1.1.1.100 | HMPREF0891_RS10080 | -
EAR140x: enoyl-[acyl-carrier-protein] reductase (NADH) (n-C14:0) | proton + Nicotinamide adenine dinucleotide - reduced + trans-Tetradec-2-enoyl-[acyl-carrier protein] → Myristoyl-ACP (n-C14:0ACP) + Nicotinamide adenine dinucleotide | cytoplasm | 1.3.1.9 | HMPREF0891_RS10045 | -
3OAS160: 3-oxoacyl-[acyl-carrier-protein] synthase (n-C16:0) | proton + Malonyl-[acyl-carrier protein] + Myristoyl-ACP (n-C14:0ACP) → 3-Oxohexadecanoyl-[acyl-carrier protein] + acyl carrier protein + Carbon dioxide | cytoplasm | 2.3.1.41 | unknown gene and HMPREF0891_RS10075 | -
3OAR160: 3-oxoacyl-[acyl-carrier-protein] reductase (n-C16:0) | 3-Oxohexadecanoyl-[acyl-carrier protein] + proton + Nicotinamide adenine dinucleotide phosphate - reduced ⇌ R-3-hydroxypalmitoyl-[acyl-carrier protein] + Nicotinamide adenine dinucleotide phosphate | cytoplasm | 1.1.1.100 | HMPREF0891_RS10080 | -
EAR14M15x: 14-methyl-trans-pentadec-2-enoyl-ACPNAD+ oxidoreductase (A-specific) | 14-methyl-trans-pentadec-2-enoyl-ACP + proton + Nicotinamide adenine dinucleotide - reduced → 14-methyl-pentadecanoyl-ACP + Nicotinamide adenine dinucleotide | cytoplasm | 1.3.1.9 | HMPREF0891_RS10045 | -
EAR160x: enoyl-[acyl-carrier-protein] reductase (NADH) (n-C16:0) | proton + Nicotinamide adenine dinucleotide - reduced + trans-Hexadec-2-enoyl-[acyl-carrier protein] → Nicotinamide adenine dinucleotide + Palmitoyl-ACP (n-C16:0ACP) | cytoplasm | 1.3.1.9 | HMPREF0891_RS10045 | -
3OAS180: 3-oxoacyl-[acyl-carrier-protein] synthase (n-C18:0) | proton + Malonyl-[acyl-carrier protein] + Palmitoyl-ACP (n-C16:0ACP) → 3-Oxooctadecanoyl-[acyl-carrier protein] + acyl carrier protein + Carbon dioxide | cytoplasm | 2.3.1.41 | HMPREF0891_RS10075 and unknown gene | -
3OAR180: 3-oxoacyl-[acyl-carrier-protein] reductase (n-C18:0) | 3-Oxooctadecanoyl-[acyl-carrier protein] + proton + Nicotinamide adenine dinucleotide phosphate - reduced ⇌ (R)-3-Hydroxyoctadecanoyl-[acyl-carrier protein] + Nicotinamide adenine dinucleotide phosphate | cytoplasm | 1.1.1.100 | HMPREF0891_RS10080 | -
EAR180x: enoyl-[acyl-carrier-protein] reductase (NADH) (n-C18:0) | proton + Nicotinamide adenine dinucleotide - reduced + trans-octadec-2-enoyl-[acyl-carrier protein] → Nicotinamide adenine dinucleotide + Octadecanoyl-ACP (n-C18:0ACP) | cytoplasm | 1.3.1.9 | HMPREF0891_RS10045 | -
EAR40x: enoyl-[acyl-carrier-protein] reductase (NADH) (n-C4:0) | But-2-enoyl-[acyl-carrier protein] + proton + Nicotinamide adenine dinucleotide - reduced → Butyryl-ACP (n-C4:0ACP) + Nicotinamide adenine dinucleotide | cytoplasm | 1.3.1.9 | HMPREF0891_RS10045 | -
3OAS60: 3-oxoacyl-[acyl-carrier-protein] synthase (n-C6:0) | Butyryl-ACP (n-C4:0ACP) + proton + Malonyl-[acyl-carrier protein] → 3-Oxohexanoyl-[acyl-carrier protein] + acyl carrier protein + Carbon dioxide | cytoplasm | 2.3.1.41 | HMPREF0891_RS10075 and unknown gene | -
3OAR60: 3-oxoacyl-[acyl-carrier-protein] reductase (n-C6:0) | 3-Oxohexanoyl-[acyl-carrier protein] + proton + Nicotinamide adenine dinucleotide phosphate - reduced ⇌ (R)-3-Hydroxyhexanoyl-[acyl-carrier protein] + Nicotinamide adenine dinucleotide phosphate | cytoplasm | 1.1.1.100 | HMPREF0891_RS10080 | -
EAR4M5x: 4-methyl-trans-pent-2-enoyl-ACPNAD+ oxidoreductase (A-specific) | 4-methyl-trans-pent-2-enoyl-ACP + proton + Nicotinamide adenine dinucleotide - reduced → 4-methyl-pentanoyl-ACP + Nicotinamide adenine dinucleotide | cytoplasm | 1.3.1.9 | HMPREF0891_RS10045 | -
3OAS4M5: 4-methyl-pentanoyl-ACPmalonyl-[acyl-carrier-protein] C-acyltransferase (decarboxylating) | 4-methyl-pentanoyl-ACP + proton + Malonyl-[acyl-carrier protein] → 6-methyl-3-oxo-heptanoyl-ACP + acyl carrier protein + Carbon dioxide | cytoplasm | 2.3.1.41 | unknown gene and HMPREF0891_RS10075 | -
3OAR6M7: 6-methyl-3-oxo-heptanoyl-ACPNADP+ oxidoreductase | 6-methyl-3-oxo-heptanoyl-ACP + proton + Nicotinamide adenine dinucleotide phosphate - reduced ⇌ 6-methyl-3-hydroxy-heptanoyl-ACP + Nicotinamide adenine dinucleotide phosphate | cytoplasm | 1.1.1.100 | HMPREF0891_RS10080 | -
EAR60x: enoyl-[acyl-carrier-protein] reductase (NADH) (n-C6:0) | proton + Nicotinamide adenine dinucleotide - reduced + trans-Hex-2-enoyl-[acyl-carrier protein] → Hexanoyl-ACP (n-C6:0ACP) + Nicotinamide adenine dinucleotide | cytoplasm | 1.3.1.9 | HMPREF0891_RS10045 | -
3OAS80: 3-oxoacyl-[acyl-carrier-protein] synthase (n-C8:0) | proton + Hexanoyl-ACP (n-C6:0ACP) + Malonyl-[acyl-carrier protein] → 3-Oxooctanoyl-[acyl-carrier protein] + acyl carrier protein + Carbon dioxide | cytoplasm | 2.3.1.41 | unknown gene and HMPREF0891_RS10075 | -
3OAR80: 3-oxoacyl-[acyl-carrier-protein] reductase (n-C8:0) | 3-Oxooctanoyl-[acyl-carrier protein] + proton + Nicotinamide adenine dinucleotide phosphate - reduced ⇌ (R)-3-Hydroxyoctanoyl-[acyl-carrier protein] + Nicotinamide adenine dinucleotide phosphate | cytoplasm | 1.1.1.100 | HMPREF0891_RS10080 | -
EAR6M7x: 6-methyl-trans-hept-2-enoyl-ACPNAD+ oxidoreductase (A-specific) | 6-methyl-trans-hept-2-enoyl-ACP + proton + Nicotinamide adenine dinucleotide - reduced → 6-methyl-heptanoyl-ACP + Nicotinamide adenine dinucleotide | cytoplasm | 1.3.1.9 | HMPREF0891_RS10045 | -
3OAS6M7: 6-methyl-heptanoyl-ACPmalonyl-[acyl-carrier-protein] C-acyltransferase (decarboxylating) | 6-methyl-heptanoyl-ACP + proton + Malonyl-[acyl-carrier protein] → 8-methyl-3-oxo-nonanoyl-ACP + acyl carrier protein + Carbon dioxide | cytoplasm | 2.3.1.41 | unknown gene and HMPREF0891_RS10075 | -
3OAR8M9: 8-methyl-3-oxo-nonanoyl-ACPNADP+ oxidoreductase | 8-methyl-3-oxo-nonanoyl-ACP + proton + Nicotinamide adenine dinucleotide phosphate - reduced ⇌ 8-methyl-3-hydroxy-nonanoyl-ACP + Nicotinamide adenine dinucleotide phosphate | cytoplasm | 1.1.1.100 | HMPREF0891_RS10080 | -
EAR80x: enoyl-[acyl-carrier-protein] reductase (NADH) (n-C8:0) | proton + Nicotinamide adenine dinucleotide - reduced + trans-Oct-2-enoyl-[acyl-carrier protein] → Nicotinamide adenine dinucleotide + Octanoyl-ACP (n-C8:0ACP) | cytoplasm | 1.3.1.9 | HMPREF0891_RS10045 | -
3OAS100: 3-oxoacyl-[acyl-carrier-protein] synthase (n-C10:0) | proton + Malonyl-[acyl-carrier protein] + Octanoyl-ACP (n-C8:0ACP) → 3-Oxodecanoyl-[acyl-carrier protein] + acyl carrier protein + Carbon dioxide | cytoplasm | 2.3.1.41 | HMPREF0891_RS10075 and unknown gene | -
3OAR100: 3-oxoacyl-[acyl-carrier-protein] reductase (n-C10:0) | 3-Oxodecanoyl-[acyl-carrier protein] + proton + Nicotinamide adenine dinucleotide phosphate - reduced ⇌ (R)-3-Hydroxydecanoyl-[acyl-carrier protein] + Nicotinamide adenine dinucleotide phosphate | cytoplasm | 1.1.1.100 | HMPREF0891_RS10080 | -
EAR8M9x: 8-methyl-trans-non-2-enoyl-ACPNAD+ oxidoreductase (A-specific) | 8-methyl-trans-non-2-enoyl-ACP + proton + Nicotinamide adenine dinucleotide - reduced → 8-methyl-nonanoyl-ACP + Nicotinamide adenine dinucleotide | cytoplasm | 1.3.1.9 | HMPREF0891_RS10045 | -
3OAS8M9: 8-methyl-nonanoyl-ACPmalonyl-[acyl-carrier-protein] C-acyltransferase (decarboxylating) | 8-methyl-nonanoyl-ACP + proton + Malonyl-[acyl-carrier protein] → 10-methyl-3-oxo-undecanoyl-ACP + acyl carrier protein + Carbon dioxide | cytoplasm | 2.3.1.41 | unknown gene and HMPREF0891_RS10075 | -
3OAR10M11: 10-methyl-3-oxo-undecanoyl-ACPNADP+ oxidoreductase | 10-methyl-3-oxo-undecanoyl-ACP + proton + Nicotinamide adenine dinucleotide phosphate - reduced ⇌ 10-methyl-3-hydroxy-undecanoyl-ACP + Nicotinamide adenine dinucleotide phosphate | cytoplasm | 1.1.1.100 | HMPREF0891_RS10080 | -
KAS14: beta-ketoacyl-ACP synthase | Acetyl-ACP + proton + Malonyl-[acyl-carrier protein] → acyl carrier protein + Acetoacetyl-ACP + Carbon dioxide | cytoplasm | 2.3.1.41 | HMPREF0891_RS10075 and unknown gene | -
3OAR40: 3-oxoacyl-[acyl-carrier-protein] reductase (n-C4:0) | Acetoacetyl-ACP + proton + Nicotinamide adenine dinucleotide phosphate - reduced ⇌ (3R)-3-Hydroxyacyl-[acyl-carrier protein] + Nicotinamide adenine dinucleotide phosphate | cytoplasm | 1.1.1.100 | HMPREF0891_RS10080 | -